Phosphotransferase system (PTS) - Streptococcus agalactiae CJB111
KEGG pathway sagj02060
Organism: Streptococcus agalactiae CJB111 (Prokaryotes > Bacteria > Bacilli > Streptococcus)
Genes are placed on KEGG's reference pathway by orthology. The organism may not use every step.
Class: Environmental Information Processing > Membrane transport

The phosphoenolpyruvate (PEP)-dependent phosphotransferase system (PTS) is a major mechanism used by bacteria for uptake of carbohydrates, particularly hexoses, hexitols, and disaccharides, where the source of energy is from PEP. The PTS consists of two general components, enzyme I (EI) and histidine phosphocarrier protein (HPr), and of membrane-bound sugar specific permeases (enzymes II). Each enzyme II (EII) complex consists of one or two hydrophobic integral membrane domains (domains C and D) and two hydrophilic domains (domains A and B). EII complexes may exist as distinct proteins or as a single multidomain protein. The PTS catalyzes the uptake of carbohydrates and their conversion into their respective phosphoesters during transport. There are four successive phosphoryl transfers in the PTS. Initial autophosphorylation of EI, using PEP as a substrate, is followed by transfer of the phosphoryl group from EI to HPr. EIIA catalyzes the self-phosphoryl transfer from HPr after which the phosphoryl group is transferred to histidine or cysteine residues of EIIB. The sugar is transported through the membrane-bound EIIC and is phosphorylated by the appropriate sugar-specific EIIB.

## Interactions and regulation (reference wiring, genes placed by orthology)
- ptsP activates ID870_05180 [ptsH] by phosphorylation.
- ID870_05180 [ptsH] activates ID870_01290 [scrA], ID870_05330 [bglF]/ID870_07935 [bglF], treP, the complex of ID870_01890 [celB]/ID870_07700 [celB] + ID870_07705 [celA] + ID870_07710 [celC], the complex of ID870_00200 [manZ]/ID870_07535 [manZ] + ID870_07530 [manY] + manX/ID870_00185 [manXa], the complex of ID870_00430 [agaV] + ID870_00440 [agaE] + ID870_00435 [agaW] + ID870_00420 [agaF], ID870_00420 [agaF], ID870_00650 [gatC], the complex of ID870_00600 [ulaA]/ID870_08435 [ulaA] + ID870_00610 [ulaC] + ID870_00605 [ulaB]/ID870_08440 [ulaB], the complex of ID870_00195 [gfrC] + ID870_00190 [gfrB] and the complex of ID870_00270 [gatB] + ID870_00275 [gatC] + ID870_00265 [gatA] by phosphorylation.
- The complex of ID870_00200 [manZ]/ID870_07535 [manZ] + ID870_07530 [manY] + manX/ID870_00185 [manXa] is linked to D-Mannose 6-phosphate (relation type not given).
- The complex of ID870_00195 [gfrC] + ID870_00190 [gfrB] is linked to Fructoselysine 6-phosphate/Glucoselysine-6-phosphate (relation type not given).
- ID870_05330 [bglF]/ID870_07935 [bglF] is linked to Arbutin 6-phosphate/Salicin 6-phosphate (relation type not given).
- ID870_01290 [scrA] is linked to Sucrose 6-phosphate (relation type not given).
- ID870_00420 [agaF] is linked to D-Galactosamine 6-phosphate (relation type not given).
- The complex of ID870_00430 [agaV] + ID870_00440 [agaE] + ID870_00435 [agaW] + ID870_00420 [agaF] is linked to N-Acetyl-D-galactosamine 6-phosphate (relation type not given).
- treP is linked to alpha,alpha'-Trehalose 6-phosphate (relation type not given).
- ID870_00650 [gatC] is linked to Galactitol 1-phosphate (relation type not given).
- The complex of ID870_00270 [gatB] + ID870_00275 [gatC] + ID870_00265 [gatA] is linked to D-Galactose 6-phosphate (relation type not given).
- The complex of ID870_00600 [ulaA]/ID870_08435 [ulaA] + ID870_00610 [ulaC] + ID870_00605 [ulaB]/ID870_08440 [ulaB] is linked to L-Ascorbate 6-phosphate (relation type not given).
- The complex of ID870_01890 [celB]/ID870_07700 [celB] + ID870_07705 [celA] + ID870_07710 [celC] is linked to N,N'-Diacetylchitobiose 6'-phosphate/6-Phospho-beta-D-glucosyl-(1,4)-D-glucose (relation type not given).
- ID870_05180 [ptsH] activates ID870_01000 [fruA] group (ID870_01000 [fruA], ID870_02915 [fruA], ID870_00990 [fruAb], ID870_00995 [fruB]) by phosphorylation.
- D-Mannose is linked to the complex of ID870_00200 [manZ]/ID870_07535 [manZ] + ID870_07530 [manY] + manX/ID870_00185 [manXa] (relation type not given).
- pfkB is linked to beta-D-Fructose 1,6-bisphosphate (relation type not given).
- Fructoselysine/Glucoselysine is linked to the complex of ID870_00195 [gfrC] + ID870_00190 [gfrB] (relation type not given).
- Sucrose is linked to ID870_01290 [scrA] (relation type not given).
- Arbutin/Salicin is linked to ID870_05330 [bglF]/ID870_07935 [bglF] (relation type not given).
- N-Acetyl-D-galactosamine is linked to the complex of ID870_00430 [agaV] + ID870_00440 [agaE] + ID870_00435 [agaW] + ID870_00420 [agaF] (relation type not given).
- D-Galactosamine is linked to ID870_00420 [agaF] (relation type not given).
- alpha,alpha-Trehalose is linked to treP (relation type not given).
- Galactitol is linked to ID870_00650 [gatC] (relation type not given).
- Ascorbate is linked to the complex of ID870_00600 [ulaA]/ID870_08435 [ulaA] + ID870_00610 [ulaC] + ID870_00605 [ulaB]/ID870_08440 [ulaB] (relation type not given).
- D-Galactose is linked to the complex of ID870_00270 [gatB] + ID870_00275 [gatC] + ID870_00265 [gatA] (relation type not given).
- Cellobiose/Chitobiose is linked to the complex of ID870_01890 [celB]/ID870_07700 [celB] + ID870_07705 [celA] + ID870_07710 [celC] (relation type not given).

## Genes
- ptsP (ID870_05175): phosphoenolpyruvate--protein phosphotransferase [K08483; EC 2.7.3.9]
- ID870_05180: phosphocarrier protein HPr [K02784]
- ID870_00140: PTS transporter subunit EIIC [K20108; EC 2.7.1.208]
- ID870_01290: PTS glucose transporter subunit IIA [K02810; EC 2.7.1.211]
- ID870_05330: PTS beta-glucoside transporter subunit IIBCA [K02757; EC 2.7.1.-]
- ID870_07935: PTS transporter subunit EIIC [K02757; EC 2.7.1.-]
- treP (ID870_08455): PTS system trehalose-specific EIIBC component [K02819; EC 2.7.1.201]
- ID870_07710: PTS lactose/cellobiose transporter subunit IIA [K02759; EC 2.7.1.196, 2.7.1.205]
- ID870_07705: PTS sugar transporter subunit IIB [K02760; EC 2.7.1.196, 2.7.1.205]
- ID870_01890: PTS sugar transporter subunit IIC [K02761]
- ID870_07700: PTS sugar transporter subunit IIC [K02761]
- ID870_00185: PTS mannose transporter subunit IIA [K02793; EC 2.7.1.191]
- manX (ID870_07525): PTS mannose transporter subunit IIAB [K02794; EC 2.7.1.191]
- ID870_07530: PTS mannose/fructose/sorbose transporter subunit IIC [K02795]
- ID870_00200: PTS mannose/fructose/sorbose transporter family subunit IID [K02796]
- ID870_07535: PTS mannose/fructose/sorbose transporter family subunit IID [K02796]
- ID870_00190: PTS sugar transporter subunit IIB [K19507; EC 2.7.1.-]
- ID870_00195: PTS mannose/fructose/sorbose/N-acetylgalactosamine transporter subunit IIC [K19508]
- ID870_00420: PTS sugar transporter subunit IIA [K02744; EC 2.7.1.-]
- ID870_00430: PTS system mannose/fructose/N-acetylgalactosamine-transporter subunit IIB [K02745; EC 2.7.1.-]
- ID870_00435: PTS mannose/fructose/sorbose/N-acetylgalactosamine transporter subunit IIC [K02746]
- ID870_00440: PTS mannose/fructose/sorbose transporter family subunit IID [K02747]
- ID870_00650: PTS galactitol transporter subunit IIC [K02775]
- ID870_00265: PTS sugar transporter subunit IIA [K20112; EC 2.7.1.204]
- ID870_00270: PTS sugar transporter subunit IIB [K20113; EC 2.7.1.204]
- ID870_00275: PTS galactitol transporter subunit IIC [K20114]
- ID870_00610: PTS sugar transporter subunit IIA [K02821; EC 2.7.1.194]
- ID870_00605: PTS sugar transporter subunit IIB [K02822; EC 2.7.1.194]
- ID870_08440: PTS sugar transporter subunit IIB [K02822; EC 2.7.1.194]
- ID870_00600: PTS sugar transporter subunit IIC [K03475]
- ID870_08435: PTS ascorbate transporter subunit IIC [K03475]
- ID870_01000: PTS fructose transporter subunit IIC [K02770; EC 2.7.1.202]
- ID870_02915: PTS sugar transporter subunit IIA [K02770; EC 2.7.1.202]
- ID870_00990: PTS fructose transporter subunit IIB [K02769; EC 2.7.1.202]
- ID870_00995: PTS sugar transporter subunit IIA [K02768; EC 2.7.1.202]
- pfkB (ID870_02910): 1-phosphofructokinase [K00882; EC 2.7.1.56]
